One subsystem of 947 (emmaatlls/git_repository_emma), a genome-scale metabolic model of an organism or community that the file does not name: 4 reactions and 1 gene.
The model file names no subsystems; reactions are grouped by the subsystem or pathway that their identifiers have in BiGG, VMH, KEGG or MetaCyc, so a group may be only a fragment of its pathway.

1. 4HGLSD, EC 1.2.1.88
   L 4 Hydroxyglutamate semialdehyde + H2O + Nicotinamide adenine dinucleotide <-> L erythro 4 Hydroxyglutamate + 2 H+ + Nicotinamide adenine dinucleotide - reduced  (cytosol)

2. Dehydroglycine Hydratase
   Dehydroglycine + H2O + H+ -> Glyoxylate + Ammonium  (cytosol)
   Genes: none (spontaneous)

3. Glycolate dehydrogenase (NAD), EC 1.1.1.26, 1.1.1.29, 1.1.1.79
   Glyoxylate + H+ + Nicotinamide adenine dinucleotide - reduced -> Glycolate + Nicotinamide adenine dinucleotide  (cytosol)
   Genes: BCAAOG_02507

4. Glycolate dehydrogenase (NADP), EC 1.1.1.79
   Glyoxylate + H+ + Nicotinamide adenine dinucleotide phosphate - reduced -> Glycolate + Nicotinamide adenine dinucleotide phosphate  (cytosol)
   Genes: BCAAOG_02507

Subsystem: Glyoxylate Metabolism